Transport in Bacillus massilioanorexius AP8
Subsystem of EMBL GEMs Bacillus massilioanorexius AP8, a genome-scale metabolic model of Bacillus massilioanorexius AP8. It holds 108 reactions and 129 genes.
The model file names no subsystems; reactions are grouped by the subsystem or pathway that their identifiers have in BiGG, VMH, KEGG or MetaCyc, so a group may be only a fragment of its pathway.

- H+ [extracellular space] + 2 Hydroxymethyl phenol [extracellular space] ⇌ H+ [cytosol] + 2 Hydroxymethyl phenol [cytosol]. 2  hydroxymethyl phenol transport inout via proton symport, no gene assigned.
- H+ [extracellular space] + 2-Phosphoglycolate [extracellular space] ⇌ 2-Phosphoglycolate [cytosol] + H+ [cytosol]. 2 Phosphoglycolate transport inout via proton symport, no gene assigned.
- 3'-AMP [extracellular space] + H+ [extracellular space] ⇌ H+ [cytosol] + 3'-AMP [cytosol]. 3  AMP transport inout via proton symport, no gene assigned.
- 3'-cmp [extracellular space] + H+ [extracellular space] ⇌ H+ [cytosol] + 3'-cmp [cytosol]. 3  CMP transport in via proton symport, no gene assigned.
- 3'-GMP [extracellular space] + H+ [extracellular space] ⇌ H+ [cytosol] + 3'-GMP [cytosol]. Guanosine 3  phsophate transport inout via proton symport, no gene assigned.
- 3'-UMP [extracellular space] + H+ [extracellular space] ⇌ H+ [cytosol] + 3'-UMP [cytosol]. 3  UMP transport in via proton symport, no gene assigned.
- 5-Methylthio-D-ribose [extracellular space] + H+ [extracellular space] ⇌ 5-Methylthio-D-ribose [cytosol] + H+ [cytosol]. 5 Methylthio D ribose transport inout via proton symport, no gene assigned.
- L Arabinitol [extracellular space] ⇌ L Arabinitol [cytosol]. L arabinitol transport via passive diffusion, no gene assigned.
- Adenosine [extracellular space] + H+ [extracellular space] → Adenosine [cytosol] + H+ [cytosol]. Adenosine transport in via proton symport, encoded by WP_019242960.1.
- ATP [cytosol] + H2O [cytosol] + L-Alanine [extracellular space] → ADP [cytosol] + L-Alanine [cytosol] + H+ [cytosol] + Phosphate [cytosol]. L-alanine transport via ABC system, encoded by WP_019240241.1 and WP_019240242.1 and WP_019240243.1 and WP_019240244.1 and WP_026089218.1.
- Phosphoenolpyruvate [cytosol] + Arbutin [extracellular space] → Arbutin 6-phosphate [cytosol] + Pyruvate [cytosol]. Arbutin transport via PEPPyr PTS, no gene assigned.
- L-Asparagine [extracellular space] + H+ [extracellular space] ⇌ L-Asparagine [cytosol] + H+ [cytosol]. L asparagine reversible transport via proton symport, encoded by WP_019243572.1.
- L-Aspartate [extracellular space] + H+ [extracellular space] ⇌ L-Aspartate [cytosol] + H+ [cytosol]. L aspartate reversible transport via proton symport, encoded by WP_019243306.1 or WP_019243572.1.
- Beta-Alanine [extracellular space] + H+ [extracellular space] → Beta-Alanine [cytosol] + H+ [cytosol]. Beta Alanine transport in via proton symport, encoded by WP_019242988.1.
- ATP [cytosol] + Calcium [cytosol] + H2O [cytosol] → ADP [cytosol] + H+ [cytosol] + Phosphate [cytosol] + Calcium [extracellular space]. Calcium efflux  via ABC system (EC 3.6.3, 3.6.3.8), encoded by WP_026089279.1.
- Calcium [cytosol] + H+ [extracellular space] ⇌ H+ [cytosol] + Calcium [extracellular space]. Calcium transport inout via proton antiporter, encoded by WP_019243455.1.
- ATP [cytosol] + Cadmium [cytosol] + H2O [cytosol] → ADP [cytosol] + H+ [cytosol] + Phosphate [cytosol] + Cadmium [extracellular space]. Cadmium transport out via ABC system (EC 3.6.3.46), encoded by WP_019241926.1 or WP_026089431.1.
- Cadmium [cytosol] + H+ [extracellular space] + Potassium [extracellular space] → H+ [cytosol] + Potassium [cytosol] + Cadmium [extracellular space]. Cadminum transport out via antiport, encoded by WP_019240329.1.
- ATP [cytosol] + H2O [cytosol] + Choline [extracellular space] → ADP [cytosol] + Choline [cytosol] + H+ [cytosol] + Phosphate [cytosol]. Choline transport via ABC system, encoded by WP_019240673.1 and WP_019240674.1 and WP_019240675.1 and WP_019240676.1.
- ATP [cytosol] + H2O [cytosol] + Choline sulfate [extracellular space] → ADP [cytosol] + H+ [cytosol] + Phosphate [cytosol] + Choline sulfate [cytosol]. Choline sulfate transport in via ABC system, encoded by WP_019240673.1 and WP_019240674.1 and WP_019240675.1 and WP_019240676.1.
- Citrate [extracellular space] + H+ [extracellular space] + Nickel [extracellular space] → Citrate [cytosol] + H+ [cytosol] + Nickel [cytosol]. Citrate transport in via Ni complex, no gene assigned.
- ATP [cytosol] + H2O [cytosol] + Co2+ [extracellular space] → ADP [cytosol] + Co2+ [cytosol] + H+ [cytosol] + Phosphate [cytosol]. Cobalt transport via ABC system, encoded by (WP_019243866.1 and WP_019243867.1) or (WP_019241183.1 and WP_019241184.1 and WP_019241185.1) or (WP_019244404.1 and WP_019244405.1 and WP_019244406.1).
- ATP [cytosol] + H2O [cytosol] + L-Carnitine [extracellular space] → ADP [cytosol] + L-Carnitine [cytosol] + H+ [cytosol] + Phosphate [cytosol]. L-carnitine transport via ABC system, encoded by WP_019240673.1 and WP_019240674.1 and WP_019240675.1 and WP_019240676.1.
- H+ [extracellular space] + Chromate [cytosol] → H+ [cytosol] + Chromate [extracellular space]. Chromate transport out via proton antiport, encoded by WP_019240314.1 or WP_019240315.1.
- Cytosine [extracellular space] + H+ [extracellular space] → Cytosine [cytosol] + H+ [cytosol]. Cytosine transport in via proton symport, encoded by WP_019241304.1 or WP_019242949.1.
- ATP [cytosol] + H2O [cytosol] + Crotonobetaine [extracellular space] → ADP [cytosol] + Crotonobetaine [cytosol] + H+ [cytosol] + Phosphate [cytosol]. Crotonobetaine transport in via ABC system, encoded by WP_019240673.1 and WP_019240674.1 and WP_019240675.1 and WP_019240676.1.
- ATP [cytosol] + Cu2+ [cytosol] + H2O [cytosol] → ADP [cytosol] + H+ [cytosol] + Phosphate [cytosol] + Cu2+ [extracellular space]. Copper export via ATPase (EC 3.6.3.4), encoded by WP_019244142.1.
- Cytidine [extracellular space] + H+ [extracellular space] → Cytidine [cytosol] + H+ [cytosol]. Cytidine transport in via proton symport, encoded by WP_019240667.1 or WP_019241297.1 or WP_019242960.1.
- D-Alanine [extracellular space] + H+ [extracellular space] ⇌ D-Alanine [cytosol] + H+ [cytosol]. D-alanine transport via proton symport, encoded by WP_019243620.1 or WP_019243899.1 or WP_026089197.1.
- ATP [cytosol] + H2O [cytosol] + Cys-Gly [extracellular space] → ADP [cytosol] + Cys-Gly [cytosol] + H+ [cytosol] + Phosphate [cytosol]. Dipeptide transport via ABC system  cgly, encoded by WP_019240497.1 and WP_019240499.1 and WP_019240501.1 and WP_019241282.1.
- H+ [extracellular space] + D-Serine [extracellular space] ⇌ H+ [cytosol] + D-Serine [cytosol]. D-serine transport via proton symport, encoded by WP_019243620.1.
- Ethanolamine [extracellular space] + H+ [extracellular space] → Ethanolamine [cytosol] + H+ [cytosol]. Ethanolamine transport inout via proton symport, encoded by WP_019240713.1.
- ATP [cytosol] + H2O [cytosol] + Fe2+ [extracellular space] → ADP [cytosol] + Fe2+ [cytosol] + H+ [cytosol] + Phosphate [cytosol]. Iron (II) transport via ABC system, encoded by WP_019240332.1 or WP_019241278.1 or WP_019242756.1 or (WP_019241278.1 and WP_019241279.1).
- Fe3+ [extracellular space] → Fe3+ [cytosol]. Ferric iron uptake, plasma membrane, encoded by WP_019243733.1 and WP_019243734.1 and WP_019243735.1.
- Formate [extracellular space] + H+ [extracellular space] → Formate [cytosol] + H+ [cytosol]. Formate transport in via proton symport, encoded by WP_019244296.1.
- Phosphoenolpyruvate [cytosol] + D-Fructose [extracellular space] → D-Fructose 1-phosphate [cytosol] + Pyruvate [cytosol]. D-fructose transport via PEP:Pyr PTS, encoded by WP_019243722.1 or (WP_019242498.1 and WP_019242499.1 and WP_019243722.1).
- Fumarate [extracellular space] + H+ [extracellular space] ⇌ Fumarate [cytosol] + H+ [cytosol]. Fumarate reversible transport via symport, encoded by WP_019240449.1.
- D-Galactose [extracellular space] + H+ [extracellular space] → D-Galactose [cytosol] + H+ [cytosol]. D galactose transport in via proton symport, encoded by WP_019240792.1 or WP_019244327.1.
- D-Galacturonate [extracellular space] + H+ [extracellular space] ⇌ D-Galacturonate [cytosol] + H+ [cytosol]. D-galacturonate transport via proton symport, reversible, encoded by WP_019240289.1.
- ATP [cytosol] + H2O [cytosol] + Gamma-butyrobetaine [extracellular space] → ADP [cytosol] + Gamma-butyrobetaine [cytosol] + H+ [cytosol] + Phosphate [cytosol]. Gamma butyrobetaine transport in via ABC system, encoded by WP_019240673.1 and WP_019240674.1 and WP_019240675.1 and WP_019240676.1.
- ATP [cytosol] + H2O [cytosol] + D-Glucose [extracellular space] → ADP [cytosol] + D-Glucose [cytosol] + H+ [cytosol] + Phosphate [cytosol]. D-glucose transport via ABC system (EC 3.6.3.17), encoded by WP_019240217.1 and WP_019240218.1 and WP_019240302.1.
- D-Gluconate [extracellular space] + H+ [extracellular space] ⇌ D-Gluconate [cytosol] + H+ [cytosol]. D-gluconate transport via proton symport, reversible, encoded by WP_019244237.1.
- Phosphoenolpyruvate [cytosol] + D-Glucose [extracellular space] → D-Glucose 6-phosphate [cytosol] + Pyruvate [cytosol]. D-glucose transport via PEP:Pyr PTS, encoded by WP_019240692.1 and WP_019242498.1 and WP_019242499.1.
- D-Glucuronate [extracellular space] + H+ [extracellular space] ⇌ D-Glucuronate [cytosol] + H+ [cytosol]. D-glucuronate transport via proton symport, reversible, encoded by WP_019240289.1.
- ATP [cytosol] + H2O [cytosol] + L-Glutamine [extracellular space] → ADP [cytosol] + L-Glutamine [cytosol] + H+ [cytosol] + Phosphate [cytosol]. L-glutamine transport via ABC system (EC 3.6.3.21), encoded by (WP_019243517.1 and WP_019243519.1 and WP_081591251.1) or (WP_019243854.1 and WP_019243855.1 and WP_019243856.1 and WP_019243857.1).
- ATP [cytosol] + H2O [cytosol] + L-Glutamate [extracellular space] → ADP [cytosol] + L-Glutamate [cytosol] + H+ [cytosol] + Phosphate [cytosol]. L-glutamate transport via ABC system (EC 3.6.3.21), encoded by WP_019243517.1 and WP_019243518.1.
- L-Glutamate [extracellular space] + H+ [extracellular space] ⇌ L-Glutamate [cytosol] + H+ [cytosol]. L glutamate transport via proton symport  reversible, encoded by WP_019243306.1 or WP_019243543.1.
- L-Glutamate [extracellular space] + Sodium [extracellular space] → L-Glutamate [cytosol] + Sodium [cytosol]. Na+/glutamate symport, encoded by WP_019243543.1 or WP_019243740.1.
- ATP [cytosol] + H2O [cytosol] + Glycine betaine [extracellular space] → ADP [cytosol] + Glycine betaine [cytosol] + H+ [cytosol] + Phosphate [cytosol]. Glycine betaine transport via ABC system, encoded by (WP_019241660.1 and WP_019241662.1 and WP_087960618.1) or (WP_019240673.1 and WP_019240674.1 and WP_019240675.1 and WP_019240676.1).
- Glycine betaine [extracellular space] + H+ [extracellular space] ⇌ Glycine betaine [cytosol] + H+ [cytosol]. Glycine betaine transport via proton symport, reversible, no gene assigned.
- ATP [cytosol] + H2O [cytosol] + Glycerol 3-phosphate [extracellular space] → ADP [cytosol] + Glycerol 3-phosphate [cytosol] + H+ [cytosol] + Phosphate [cytosol]. Sn-Glycerol 3-phosphate transport via ABC system (EC 3.6.3.20), encoded by WP_019240827.1 and WP_019240905.1 and WP_019240907.1.
- H+ [periplasm] + Hexadecanoate (n-C16:0) [periplasm] → H+ [cytosol] + Hexadecanoate (n-C16:0) [cytosol]. Hexadecanoate transport via proton symport, encoded by WP_019243213.1.
- ATP [cytosol] + H2O [cytosol] + Hexanesulfonate [extracellular space] → ADP [cytosol] + H+ [cytosol] + Phosphate [cytosol] + Hexanesulfonate [cytosol]. Hexanesulfonate transport via ABC system, no gene assigned.
- H+ [extracellular space] + L-Histidine [extracellular space] ⇌ H+ [cytosol] + L-Histidine [cytosol]. L histidine reversible transport via proton symport, encoded by WP_051024290.1.
- H+ [extracellular space] + Hydroquinone [extracellular space] ⇌ H+ [cytosol] + Hydroquinone [cytosol]. Hydroquinone transport inout via proton symport, no gene assigned.
- ATP [cytosol] + H2O [cytosol] + L-Isoleucine [extracellular space] → ADP [cytosol] + H+ [cytosol] + L-Isoleucine [cytosol] + Phosphate [cytosol]. L-isoleucine transport via ABC system, encoded by WP_019240241.1 and WP_019240242.1 and WP_019240243.1 and WP_019240244.1 and WP_026089218.1.
- H+ [extracellular space] + L-Isoleucine [extracellular space] ⇌ H+ [cytosol] + L-Isoleucine [cytosol]. L isoleucine reversible transport via proton symport, encoded by WP_019240240.1 or WP_019243548.1 or WP_019243884.1.
- H+ [extracellular space] + Myo-Inositol [extracellular space] ⇌ H+ [cytosol] + Myo-Inositol [cytosol]. Inositol transport in via proton symport, encoded by WP_019243060.1.
- Potassium [extracellular space] → Potassium [cytosol]. Potassium transport via uniport (facilitated diffusion), encoded by WP_019243743.1.
- Phosphoenolpyruvate [cytosol] + Lactose [extracellular space] → Pyruvate [cytosol] + Lactose-6-phosphate [cytosol]. Lactose transport via PEP:Pyr PTS, no gene assigned.
- ATP [cytosol] + H2O [cytosol] + L-Leucine [extracellular space] → ADP [cytosol] + H+ [cytosol] + L-Leucine [cytosol] + Phosphate [cytosol]. L-leucine transport via ABC system, encoded by WP_019240241.1 and WP_019240242.1 and WP_019240243.1 and WP_019240244.1 and WP_026089218.1.
- H+ [extracellular space] + L-Leucine [extracellular space] ⇌ H+ [cytosol] + L-Leucine [cytosol]. L leucine reversible transport via proton symport, encoded by WP_019240240.1 or WP_019243548.1 or WP_019243884.1.
- L-Lysine [cytosol] + H+ [extracellular space] → H+ [cytosol] + L-Lysine [extracellular space]. L lysine transport out via proton antiport reversible, encoded by WP_019243574.1 or WP_019244021.1.
- L-Lactate [cytosol] + Sodium [cytosol] + 2 H+ [extracellular space] + L-Malate [extracellular space] → 2 H+ [cytosol] + L-Malate [cytosol] + L-Lactate [extracellular space] + Sodium [extracellular space]. Malate HNa lactate antiporter, encoded by WP_019240883.1.
- H+ [extracellular space] + L-Malate [extracellular space] ⇌ H+ [cytosol] + L-Malate [cytosol]. L malate reversible transport via proton symport, encoded by WP_019240449.1 or WP_019243572.1.
- ATP [cytosol] + H2O [cytosol] + Maltose [extracellular space] → ADP [cytosol] + H+ [cytosol] + Maltose [cytosol] + Phosphate [cytosol]. Maltose transport via ABC system (EC 3.6.3.19), encoded by WP_019240217.1 and WP_019240218.1 and WP_019240302.1.
- ATP [cytosol] + H2O [cytosol] + Maltoheptaose [extracellular space] → ADP [cytosol] + H+ [cytosol] + Maltoheptaose [cytosol] + Phosphate [cytosol]. MALTHPabc, encoded by WP_019240217.1 and WP_019240218.1 and WP_019240302.1.
- H+ [extracellular space] + D-Mannose 1-phosphate [extracellular space] ⇌ H+ [cytosol] + D-Mannose 1-phosphate [cytosol]. MAN1P transport inout via proton symport, no gene assigned.
- ATP [cytosol] + H2O [cytosol] + L-Methionine [extracellular space] → ADP [cytosol] + H+ [cytosol] + L-Methionine [cytosol] + Phosphate [cytosol]. L-methionine transport via ABC system, encoded by (WP_019240931.1 and WP_019240932.1 and WP_019240933.1) or (WP_019243820.1 and WP_019243821.1 and WP_019243822.1).
- ATP [cytosol] + H2O [cytosol] + L Methionine S oxide [extracellular space] → ADP [cytosol] + H+ [cytosol] + Phosphate [cytosol] + L Methionine S oxide [cytosol]. L methionine S oxide transport via ABC system, encoded by WP_019243820.1 and WP_019243821.1 and WP_019243822.1.
- ATP [cytosol] + H2O [cytosol] + L methionine R oxide [extracellular space] → ADP [cytosol] + H+ [cytosol] + Phosphate [cytosol] + L methionine R oxide [cytosol]. L methionine R oxide transport via ABC system, encoded by WP_019243820.1 and WP_019243821.1 and WP_019243822.1.
- ATP [cytosol] + H2O [cytosol] + Magnesium [extracellular space] → ADP [cytosol] + H+ [cytosol] + Magnesium [cytosol] + Phosphate [cytosol]. Magnesium transport via ABC system (EC 3.6.3.2), encoded by WP_019242775.1.
- Magnesium [extracellular space] → Magnesium [cytosol]. Magnesium transport in/out via permease (no H+), encoded by WP_019240522.1 or WP_019241163.1.
- ATP [cytosol] + H2O [cytosol] + Mn2+ [extracellular space] → ADP [cytosol] + H+ [cytosol] + Mn2+ [cytosol] + Phosphate [cytosol]. Manganese transport via ABC system (EC 3.6.3.35), encoded by WP_019243986.1 or (WP_019242590.1 and WP_034294231.1).
- ATP [cytosol] + H2O [cytosol] + Molybdate [extracellular space] → ADP [cytosol] + H+ [cytosol] + Molybdate [cytosol] + Phosphate [cytosol]. Molybdate transport via ABC system (EC 3.6.3.29), encoded by WP_019240774.1 and WP_019240775.1 and WP_019240776.1.
- Sodium [cytosol] + 2 H+ [extracellular space] → 2 H+ [cytosol] + Sodium [extracellular space]. Sodium proton antiporter (H:NA is 2), encoded by WP_026089326.1.
- H+ [periplasm] + Ammonium [periplasm] → H+ [cytosol] + Ammonium [cytosol]. Ammonia ireversible transport (periplasm), encoded by WP_019240610.1.
- H+ [extracellular space] + Nitrate [extracellular space] → H+ [cytosol] + Nitrate [cytosol]. Nitrate transport in via proton symport, encoded by WP_019240754.1.
- H+ [periplasm] + Undecaprenyl diphosphate galactose-rhamnose-mannose-abequose-acetyl [cytosol] → H+ [cytosol] + Undecaprenyl diphosphate galactose-rhamnose-mannose-abequose-acetyl [periplasm]. O-antigen unit (O5) translocase, no gene assigned.
- Undecaprenyl diphosphate galactose-rhamnose-mannose-abequose-acetyl [periplasm] → Undecaprenyl diphosphate galactose-rhamnose-mannose-abequose-acetyl [extracellular space]. O-antigen unit (O5) translocase, no gene assigned.
- H+ [extracellular space] + L Ornithine [extracellular space] → H+ [cytosol] + L Ornithine [cytosol]. Ornithine transport in via proton symport, encoded by WP_019241648.1.
- ATP [cytosol] + H2O [cytosol] + Phosphate [extracellular space] → ADP [cytosol] + H+ [cytosol] + 2 Phosphate [cytosol]. Phosphate transport via ABC system (EC 3.6.3.27), encoded by WP_019242574.1 and WP_019242575.1 and WP_019242576.1 and WP_087960628.1.
- 3 Sodium [extracellular space] + Phosphate [extracellular space] → 3 Sodium [cytosol] + Phosphate [cytosol]. Phosphate transport in/out via three Na+ symporter, encoded by WP_019242645.1 or WP_034294222.1.
- ATP [cytosol] + H2O [cytosol] + L-Proline [extracellular space] → ADP [cytosol] + H+ [cytosol] + Phosphate [cytosol] + L-Proline [cytosol]. L-proline transport via ABC system, encoded by WP_019241660.1 and WP_019241662.1 and WP_087960618.1.
- H+ [extracellular space] + Raffinose [extracellular space] → H+ [cytosol] + Raffinose [cytosol]. Raffinose transport in via proton symport, no gene assigned.
- ATP [cytosol] + H2O [cytosol] + D-Ribose [extracellular space] → ADP [cytosol] + H+ [cytosol] + Phosphate [cytosol] + D-Ribose [cytosol]. D-ribose transport via ABC system (EC 3.6.3.17), encoded by WP_019240217.1 and WP_019240218.1 and WP_019240302.1.
- H+ [extracellular space] + Riboflavin [extracellular space] → H+ [cytosol] + Riboflavin [cytosol]. Riboflavin transport in via proton symport, encoded by WP_019242069.1.
- Phosphoenolpyruvate [cytosol] + Salicin [extracellular space] → Pyruvate [cytosol] + Salicin 6-phosphate [cytosol]. Salicin transport via PEP:Pyr PTS, no gene assigned.
- H+ [extracellular space] + L-Serine [extracellular space] ⇌ H+ [cytosol] + L-Serine [cytosol]. L serine reversible transport via proton symport, encoded by WP_019243620.1.
- H+ [extracellular space] + Sulfate [extracellular space] → H+ [cytosol] + Sulfate [cytosol]. Sulfate transport in via proton symport, encoded by WP_019240743.1.
- ATP [cytosol] + H2O [cytosol] + Spermidine [extracellular space] → ADP [cytosol] + H+ [cytosol] + Phosphate [cytosol] + Spermidine [cytosol]. Spermidine transport via ABC system (EC 3.6.3.31), encoded by WP_019244150.1 and WP_019244151.1 and WP_019244152.1 and WP_019244153.1.
- Sulfur [extracellular space] ⇌ Sulfur [cytosol]. Sulfur diffusion, spontaneous (no gene).
- Phosphoenolpyruvate [cytosol] + Sucrose [extracellular space] → Pyruvate [cytosol] + Sucrose 6-phosphate [cytosol]. Sucrose transport via PEP:Pyr PTS, encoded by WP_019244261.1.
- Succinate [cytosol] + L-tartrate [extracellular space] ⇌ L-tartrate [cytosol] + Succinate [extracellular space]. Tartrate/succinate antiporter, no gene assigned.
- ATP [cytosol] + H2O [cytosol] + Thiamin [extracellular space] → ADP [cytosol] + H+ [cytosol] + Phosphate [cytosol] + Thiamin [cytosol]. Thiamine transport via ABC system, no gene assigned.
- H+ [extracellular space] + Thymidine [extracellular space] → H+ [cytosol] + Thymidine [cytosol]. Thymidine transport in via proton symport, encoded by WP_019240667.1 or WP_019241297.1 or WP_019242960.1.
- ATP [cytosol] + H2O [cytosol] + Trehalose [extracellular space] → ADP [cytosol] + H+ [cytosol] + Phosphate [cytosol] + Trehalose [cytosol]. Trehalose  transport via ABC system, encoded by WP_019240217.1 and WP_019240218.1 and WP_019240302.1.
- H+ [extracellular space] + L-Tryptophan [extracellular space] ⇌ H+ [cytosol] + L-Tryptophan [cytosol]. L tryptophan reversible transport via proton symport, encoded by WP_019240387.1.
- H+ [extracellular space] + Uracil [extracellular space] → H+ [cytosol] + Uracil [cytosol]. Uracil transport in via proton symport, encoded by WP_019241606.1 or WP_019241906.1 or WP_019242380.1.
- H+ [extracellular space] + Urate [extracellular space] ⇌ H+ [cytosol] + Urate [cytosol]. Urate permease, encoded by WP_019241896.1 or WP_019241949.1.
- ATP [cytosol] + H2O [cytosol] + L-Valine [extracellular space] → ADP [cytosol] + H+ [cytosol] + Phosphate [cytosol] + L-Valine [cytosol]. L-valine transport via ABC system, encoded by WP_019240241.1 and WP_019240242.1 and WP_019240243.1 and WP_019240244.1 and WP_026089218.1.
- H+ [extracellular space] + L-Valine [extracellular space] ⇌ H+ [cytosol] + L-Valine [cytosol]. L valine reversible transport via proton symport, encoded by WP_019240240.1 or WP_019243548.1 or WP_019243884.1.
- H+ [extracellular space] + Xanthine [extracellular space] → H+ [cytosol] + Xanthine [cytosol]. Xanthine transport in via proton symport, encoded by WP_019240978.1 or WP_019241896.1 or WP_019241949.1 or WP_019243580.1.
- H+ [extracellular space] + Nitrite [extracellular space] ⇌ H+ [cytosol] + Nitrite [cytosol]. Nitrite transport in via proton symport, reversible, encoded by WP_019243311.1.
- Nitrite [cytosol] + H+ [extracellular space] → H+ [cytosol] + Nitrite [extracellular space]. Nitrite transport out via proton antiport, encoded by WP_019240770.1 or WP_019243311.1.
- Nitrite [cytosol] + Nitrate [extracellular space] → Nitrate [cytosol] + Nitrite [extracellular space]. Nitrate transport in via nitrite antiport, encoded by WP_019240770.1.
- Zinc [cytosol] + H+ [extracellular space] + Potassium [extracellular space] → H+ [cytosol] + Potassium [cytosol] + Zinc [extracellular space]. Zinc transport out via antiport, encoded by WP_019240329.1.
- ATP [cytosol] + H2O [cytosol] + Zinc [extracellular space] → ADP [cytosol] + H+ [cytosol] + Phosphate [cytosol] + Zinc [cytosol]. Zinc transport via ABC system (EC 3.6.3.5), encoded by WP_019243986.1 or (WP_019242590.1 and WP_034294231.1).

Genes: WP_019242960.1, WP_019240241.1, WP_019240242.1, WP_019240243.1, WP_019240244.1, WP_026089218.1, WP_019243572.1, WP_019243306.1, WP_019242988.1, WP_026089279.1, WP_019243455.1, WP_019241926.1, WP_026089431.1, WP_019240329.1, WP_019240673.1, WP_019240674.1, WP_019240675.1, WP_019240676.1, WP_019243866.1, WP_019243867.1, WP_019241183.1, WP_019241184.1, WP_019241185.1, WP_019244404.1, WP_019244405.1, WP_019244406.1, WP_019240314.1, WP_019240315.1, WP_019241304.1, WP_019242949.1, WP_019244142.1, WP_019240667.1, WP_019241297.1, WP_019243620.1, WP_019243899.1, WP_026089197.1, WP_019240497.1, WP_019240499.1, WP_019240501.1, WP_019241282.1, WP_019240713.1, WP_019240332.1, WP_019241278.1, WP_019242756.1, WP_019241279.1, WP_019243733.1, WP_019243734.1, WP_019243735.1, WP_019244296.1, WP_019243722.1, WP_019242498.1, WP_019242499.1, WP_019240449.1, WP_019240792.1, WP_019244327.1, WP_019240289.1, WP_019240217.1, WP_019240218.1, WP_019240302.1, WP_019244237.1, WP_019240692.1, WP_019243517.1, WP_019243519.1, WP_081591251.1, WP_019243854.1, WP_019243855.1, WP_019243856.1, WP_019243857.1, WP_019243518.1, WP_019243543.1, WP_019243740.1, WP_019241660.1, WP_019241662.1, WP_087960618.1, WP_019240827.1, WP_019240905.1, WP_019240907.1, WP_019243213.1, WP_051024290.1, WP_019240240.1, WP_019243548.1, WP_019243884.1, WP_019243060.1, WP_019243743.1, WP_019243574.1, WP_019244021.1, WP_019240883.1, WP_019240931.1, WP_019240932.1, WP_019240933.1, WP_019243820.1, WP_019243821.1, WP_019243822.1, WP_019242775.1, WP_019240522.1, WP_019241163.1, WP_019243986.1, WP_019242590.1, WP_034294231.1, WP_019240774.1, WP_019240775.1, WP_019240776.1, WP_026089326.1, WP_019240610.1, WP_019243311.1, WP_019240770.1, WP_019240754.1, WP_019241648.1, WP_019242574.1, WP_019242575.1, WP_019242576.1, WP_087960628.1, WP_019242645.1, WP_034294222.1, WP_019242069.1, WP_019240743.1, WP_019244150.1, WP_019244151.1, WP_019244152.1, WP_019244153.1, WP_019244261.1, WP_019240387.1, WP_019241606.1, WP_019241906.1, WP_019242380.1, WP_019241896.1, WP_019241949.1, WP_019240978.1, WP_019243580.1